One subsystem of PR_BR_Cellulose (itsamit/BovineGut), a genome-scale metabolic model of an organism or community that the file does not name: 3 reactions and 1 gene.
The model file names no subsystems; reactions are grouped by the subsystem or pathway that their identifiers have in BiGG, VMH, KEGG or MetaCyc, so a group may be only a fragment of its pathway.

1. 4-hydroxy-5-phenyltetrahydro-1,3-oxazin-2-one:NAD+ oxidoreductase, EC 1.1.1.1
   4-Hydroxy-5-phenyltetrahydro-1,3-oxazin-2-one + NAD ⇌ 5-Phenyl-1,3-oxazinane-2,4-dione + NADH + H+  (c0br)
   Genes: fig|6666666.1104739.peg.953

2. alcophosphamide:NAD+ oxidoreductase, EC 1.1.1.1
   Aldophosphamide + NADH + H+ ⇌ Alcophosphamide + NAD  (c0br)
   Genes: fig|6666666.1104739.peg.953

3. 2-phenyl-1,3-propanediol monocarbamate:NAD+ oxidoreductase, EC 1.1.1.1
   2-Phenyl-1,3-propanediol monocarbamate + NAD ⇌ 3-Carbamoyl-2-phenylpropionaldehyde + NADH + H+  (c0br)
   Genes: fig|6666666.1104739.peg.953

Subsystem: Drug metabolism - cytochrome P450